A KEGG organism pathway
Organism: Shewanella carassii (Prokaryotes > Bacteria > other Gammaproteobacteria > Shewanella)
Derived from the reference map by orthology, which does not show that the pathway is active here.
Only part of this genome's gene assignments is listed here.

Reaction sequence 1
(1) Pyruvate => (S)-2-Acetolactate. (S)-2-Acetolactate + CO2 <=> 2 Pyruvate (R00226, EC 2.2.1.6). Catalysed by acetolactate synthase I/II/III large subunit: ilvI (TUM17387_17470), ilvG (TUM17387_35540); acetolactate synthase I/III small subunit: ilvH (TUM17387_17460); acetolactate synthase II small subunit: ilvM (TUM17387_35530).
(2) (S)-2-Acetolactate <=> 3-Hydroxy-3-methyl-2-oxobutanoic acid (R05071, EC 1.1.1.86). Catalysed by ketol-acid reductoisomerase: ilvC (TUM17387_35550).
(3) 3-Hydroxy-3-methyl-2-oxobutanoic acid => (R)-2,3-Dihydroxy-3-methylbutanoate. (R)-2,3-Dihydroxy-3-methylbutanoate + NADP+ <=> 3-Hydroxy-3-methyl-2-oxobutanoic acid + NADPH + H+ (R04440, EC 1.1.1.86). Catalysed by ketol-acid reductoisomerase: ilvC.
  Alternative to steps 2-3: (S)-2-Acetolactate => (R)-2,3-Dihydroxy-3-methylbutanoate. (R)-2,3-Dihydroxy-3-methylbutanoate + NADP+ <=> (S)-2-Acetolactate + NADPH + H+ (R04439, EC 1.1.1.86). Catalysed by ketol-acid reductoisomerase: ilvC.
(4) (R)-2,3-Dihydroxy-3-methylbutanoate => 3-Methyl-2-oxobutanoic acid. (R)-2,3-Dihydroxy-3-methylbutanoate <=> 3-Methyl-2-oxobutanoic acid + H2O (R04441, EC 4.2.1.9). Catalysed by dihydroxy-acid dehydratase: ilvD (TUM17387_35520).
(5) 3-Methyl-2-oxobutanoic acid <=> L-Valine. L-Valine + 2-Oxoglutarate <=> 3-Methyl-2-oxobutanoic acid + L-Glutamate (R01214, EC 2.6.1.42). Catalysed by branched-chain amino acid aminotransferase: ilvE (TUM17387_03080).
(6) New starting compound: 2-Oxobutanoate => (S)-2-Aceto-2-hydroxybutanoate. Pyruvate + 2-Oxobutanoate <=> (S)-2-Aceto-2-hydroxybutanoate + CO2 (R08648, EC 2.2.1.6). Catalysed by acetolactate synthase I/II/III large subunit: ilvI, ilvG; acetolactate synthase I/III small subunit: ilvH; acetolactate synthase II small subunit: ilvM.
(7) (S)-2-Aceto-2-hydroxybutanoate <=> (R)-3-Hydroxy-3-methyl-2-oxopentanoate (R05069, EC 1.1.1.86). Catalysed by ketol-acid reductoisomerase: ilvC.
(8) (R)-3-Hydroxy-3-methyl-2-oxopentanoate => (R)-2,3-Dihydroxy-3-methylpentanoate. (R)-2,3-Dihydroxy-3-methylpentanoate + NADP+ <=> (R)-3-Hydroxy-3-methyl-2-oxopentanoate + NADPH + H+ (R05068, EC 1.1.1.86). Catalysed by ketol-acid reductoisomerase: ilvC.
(9) (R)-2,3-Dihydroxy-3-methylpentanoate => (S)-3-Methyl-2-oxopentanoic acid. (R)-2,3-Dihydroxy-3-methylpentanoate <=> (S)-3-Methyl-2-oxopentanoic acid + H2O (R05070, EC 4.2.1.9). Catalysed by dihydroxy-acid dehydratase: ilvD.
(10) (S)-3-Methyl-2-oxopentanoic acid <=> L-Isoleucine. L-Isoleucine + 2-Oxoglutarate <=> (S)-3-Methyl-2-oxopentanoic acid + L-Glutamate (R02199, EC 2.6.1.42). Catalysed by branched-chain amino acid aminotransferase: ilvE.

Reaction sequence 2
(1) Oxaloacetate + Acetyl-CoA => Citrate. Citrate + CoA <=> Acetyl-CoA + H2O + Oxaloacetate (R00351, EC 2.3.3.1, 2.3.3.5). Catalysed by citrate synthase: gltA (TUM17387_15540); 2-methylcitrate synthase: prpC (TUM17387_03130).
(2) Citrate => Isocitrate. Citrate <=> cis-Aconitate + H2O (R01325, EC 4.2.1.3). Catalysed by aconitate hydratase 2 / 2-methylisocitrate dehydratase: acnB (TUM17387_03920). Then: Isocitrate <=> cis-Aconitate + H2O (R01900, EC 4.2.1.3). Catalysed by aconitate hydratase 2 / 2-methylisocitrate dehydratase: acnB. Alternatively: Citrate <=> Isocitrate (R01324, EC 4.2.1.3). Catalysed by aconitate hydratase 2 / 2-methylisocitrate dehydratase: acnB.
(3) Isocitrate => 2-Oxoglutarate. Isocitrate + NADP+ <=> Oxalosuccinate + NADPH + H+ (R01899, EC 1.1.1.42). Catalysed by isocitrate dehydrogenase: icd (TUM17387_17050). Then: Oxalosuccinate <=> 2-Oxoglutarate + CO2 (R00268, EC 1.1.1.42). Catalysed by isocitrate dehydrogenase: icd. Alternatively: Isocitrate + NADP+ <=> 2-Oxoglutarate + CO2 + NADPH + H+ (R00267, EC 1.1.1.42). Catalysed by isocitrate dehydrogenase: icd. Alternatively: Isocitrate + NAD+ <=> 2-Oxoglutarate + CO2 + NADH + H+ (R00709, EC 1.1.1.41). Catalysed by isocitrate dehydrogenase (NAD+): TUM17387_12890.

Reaction sequence 3
(1) L-Glutamate => N-Acetyl-L-glutamate. Acetyl-CoA + L-Glutamate <=> CoA + N-Acetyl-L-glutamate (R00259, EC 2.3.1.1). Catalysed by amino-acid N-acetyltransferase: argA (TUM17387_03380).
(2) N-Acetyl-L-glutamate => N-Acetyl-L-glutamate 5-phosphate. ATP + N-Acetyl-L-glutamate <=> ADP + N-Acetyl-L-glutamate 5-phosphate (R02649, EC 2.7.2.8). Catalysed by acetylglutamate kinase: argB (TUM17387_02400).
(3) N-Acetyl-L-glutamate 5-phosphate => N-Acetyl-L-glutamate 5-semialdehyde. N-Acetyl-L-glutamate 5-semialdehyde + Orthophosphate + NADP+ <=> N-Acetyl-L-glutamate 5-phosphate + NADPH + H+ (R03443, EC 1.2.1.38). Catalysed by N-acetyl-gamma-glutamyl-phosphate reductase: argC (TUM17387_02390).
(4) N-Acetyl-L-glutamate 5-semialdehyde => N-Acetylornithine. N-Acetylornithine + 2-Oxoglutarate <=> N-Acetyl-L-glutamate 5-semialdehyde + L-Glutamate (R02283, EC 2.6.1.11). Catalysed by acetylornithine/N-succinyldiaminopimelate aminotransferase: argD (TUM17387_32740).
(5) N-Acetylornithine => L-Ornithine. N-Acetylornithine + H2O <=> Acetate + L-Ornithine (R00669, EC 3.5.1.16). Catalysed by acetylornithine deacetylase: argE_1 (TUM17387_02380).

Reaction sequence 4
(1) 3-Methyl-2-oxobutanoic acid + Acetyl-CoA => alpha-Isopropylmalate. alpha-Isopropylmalate + CoA <=> Acetyl-CoA + 3-Methyl-2-oxobutanoic acid + H2O (R01213, EC 2.3.3.13). Catalysed by 2-isopropylmalate synthase: leuA (TUM17387_03440).
(2) alpha-Isopropylmalate => (2R,3S)-3-Isopropylmalate. alpha-Isopropylmalate <=> 2-Isopropylmaleate + H2O (R03968, EC 4.2.1.33). Catalysed by 3-isopropylmalate/(R)-2-methylmalate dehydratase large subunit: leuC (TUM17387_03460); 3-isopropylmalate/(R)-2-methylmalate dehydratase small subunit: leuD (TUM17387_03470). Then: (2R,3S)-3-Isopropylmalate <=> 2-Isopropylmaleate + H2O (R04001, EC 4.2.1.33). Catalysed by 3-isopropylmalate/(R)-2-methylmalate dehydratase large subunit: leuC; 3-isopropylmalate/(R)-2-methylmalate dehydratase small subunit: leuD.
(3) (2R,3S)-3-Isopropylmalate => 4-Methyl-2-oxopentanoate. (2R,3S)-3-Isopropylmalate + NAD+ <=> (2S)-2-Isopropyl-3-oxosuccinate + NADH + H+ (R04426, EC 1.1.1.85). Catalysed by 3-isopropylmalate dehydrogenase: leuB (TUM17387_03450). Then: 4-Methyl-2-oxopentanoate + CO2 <=> (2S)-2-Isopropyl-3-oxosuccinate (R01652). Non-enzymatic.

Reaction sequence 5 (genes listed for only part of it)
(1) Pyruvate => (R)-2-Methylmalate. Reaction R07399.
(2) (R)-2-Methylmalate => 2-Methylmaleate. (R)-2-Methylmalate <=> 2-Methylmaleate + H2O (R03896, EC 4.2.1.35). Catalysed by 3-isopropylmalate/(R)-2-methylmalate dehydratase large subunit: leuC; 3-isopropylmalate/(R)-2-methylmalate dehydratase small subunit: leuD.
(3) 2-Methylmaleate => D-erythro-3-Methylmalate. 2-Methylmaleate + H2O <=> D-erythro-3-Methylmalate (R03898, EC 4.2.1.35). Catalysed by 3-isopropylmalate/(R)-2-methylmalate dehydratase large subunit: leuC; 3-isopropylmalate/(R)-2-methylmalate dehydratase small subunit: leuD.
(4) D-erythro-3-Methylmalate => 2-Oxobutanoate. 2-Oxobutanoate + CO2 + NADH + H+ <=> D-erythro-3-Methylmalate + NAD+ (R00994, EC 1.1.1.85). Catalysed by 3-isopropylmalate dehydrogenase: leuB.

Further reactions
  L-Aspartate => 4-Phospho-L-aspartate. ATP + L-Aspartate <=> ADP + 4-Phospho-L-aspartate (R00480, EC 2.7.2.4). Catalysed by aspartate kinase: lysC (TUM17387_07580), TUM17387_12550.
  4-Phospho-L-aspartate => L-Aspartate 4-semialdehyde. L-Aspartate 4-semialdehyde + Orthophosphate + NADP+ <=> 4-Phospho-L-aspartate + NADPH + H+ (R02291, EC 1.2.1.11). Catalysed by aspartate-semialdehyde dehydrogenase: asd (TUM17387_16840).
  2-Oxoglutarate <=> L-Glutamate. L-Alanine + 2-Oxoglutarate <=> Pyruvate + L-Glutamate (R00258, EC 2.6.1.2). Catalysed by alanine-synthesizing transaminase: yfbQ (TUM17387_19610).
  Links 2-Oxoglutarate + L-Phenylalanine and L-Glutamate + Phenylpyruvate. L-Phenylalanine + 2-Oxoglutarate <=> Phenylpyruvate + L-Glutamate (R00694, EC 2.6.1.1). Catalysed by aspartate aminotransferase: aspC_1 (TUM17387_19490), aspC_2 (TUM17387_19790).
  Links 2-Oxoglutarate + L-Tyrosine and L-Glutamate + 3-(4-Hydroxyphenyl)pyruvate. L-Tyrosine + 2-Oxoglutarate <=> 3-(4-Hydroxyphenyl)pyruvate + L-Glutamate (R00734, EC 2.6.1.1). Catalysed by aspartate aminotransferase: aspC_1, aspC_2.
  2-Oxoglutarate => Succinyl-CoA. 2-Oxoglutarate + CoA + NAD+ <=> Succinyl-CoA + CO2 + NADH + H+ (R08549, EC 1.2.1.105). Catalysed by 2-oxoglutarate dehydrogenase E1 component: sucA (TUM17387_15590); dihydrolipoyl dehydrogenase: lpdA (TUM17387_03870); 2-oxoglutarate dehydrogenase E2 component (dihydrolipoamide succinyltransferase): sucB (TUM17387_15600).
  2-Oxoadipate => Glutaryl-CoA. 2-Oxoadipate + CoA + NAD+ <=> Glutaryl-CoA + CO2 + NADH + H+ (R01933, EC 1.2.1.-). Catalysed by dihydrolipoyl dehydrogenase: lpdA; 2-oxoglutarate dehydrogenase E2 component (dihydrolipoamide succinyltransferase): sucB.
  Pyruvate => Acetyl-CoA. Pyruvate + CoA + NAD+ <=> Acetyl-CoA + CO2 + NADH + H+ (R00209, EC 1.2.1.104). Catalysed by pyruvate dehydrogenase E1 component: aceE (TUM17387_03850); dihydrolipoyl dehydrogenase: lpdA; pyruvate dehydrogenase E2 component (dihydrolipoyllysine-residue acetyltransferase): aceF (TUM17387_03860).
  3-Methyl-2-oxobutanoic acid => 2-Methylpropanoyl-CoA. 3-Methyl-2-oxobutanoic acid + CoA + NAD+ <=> 2-Methylpropanoyl-CoA + CO2 + NADH + H+ (R01210, EC 1.2.1.25). Catalysed by 2-oxoisovalerate dehydrogenase E1 component subunit alpha: bkdA1 (TUM17387_19740); 2-oxoisovalerate dehydrogenase E1 component subunit beta: bkdA2 (TUM17387_19750); dihydrolipoyl dehydrogenase: lpdA; 2-oxoisovalerate dehydrogenase E2 component (dihydrolipoyl transacylase): bkdB (TUM17387_19760).
  2-Oxobutanoate <=> (S)-2-Aminobutanoate. (S)-2-Aminobutanoate + 2-Oxoglutarate <=> 2-Oxobutanoate + L-Glutamate (R10991, EC 2.6.1.42). Catalysed by branched-chain amino acid aminotransferase: ilvE.
  (S)-3-Methyl-2-oxopentanoic acid => (S)-2-Methylbutanoyl-CoA. (S)-3-Methyl-2-oxopentanoic acid + CoA + NAD+ <=> (S)-2-Methylbutanoyl-CoA + CO2 + NADH + H+ (R03171, EC 1.2.1.25). Catalysed by 2-oxoisovalerate dehydrogenase E1 component subunit alpha: bkdA1; 2-oxoisovalerate dehydrogenase E1 component subunit beta: bkdA2; dihydrolipoyl dehydrogenase: lpdA; 2-oxoisovalerate dehydrogenase E2 component (dihydrolipoyl transacylase): bkdB.
  Oxaloacetate <=> L-Aspartate. L-Aspartate + 2-Oxoglutarate <=> Oxaloacetate + L-Glutamate (R00355, EC 2.6.1.1). Catalysed by aspartate aminotransferase: aspC_1, aspC_2.
  alpha-Isopropylmalate => (2R,3S)-3-Isopropylmalate. (2R,3S)-3-Isopropylmalate <=> alpha-Isopropylmalate (R10170, EC 4.2.1.33). Catalysed by 3-isopropylmalate/(R)-2-methylmalate dehydratase large subunit: leuC; 3-isopropylmalate/(R)-2-methylmalate dehydratase small subunit: leuD.
  (2R,3S)-3-Isopropylmalate => 4-Methyl-2-oxopentanoate. (2R,3S)-3-Isopropylmalate + NAD+ <=> 4-Methyl-2-oxopentanoate + CO2 + NADH + H+ (R10052, EC 1.1.1.85). Catalysed by 3-isopropylmalate dehydrogenase: leuB.
  4-Methyl-2-oxopentanoate <=> L-Leucine. L-Leucine + 2-Oxoglutarate <=> 4-Methyl-2-oxopentanoate + L-Glutamate (R01090, EC 2.6.1.42). Catalysed by branched-chain amino acid aminotransferase: ilvE.
  4-Methyl-2-oxopentanoate => 3-Methylbutanoyl-CoA. 4-Methyl-2-oxopentanoate + CoA + NAD+ <=> 3-Methylbutanoyl-CoA + CO2 + NADH + H+ (R01651, EC 1.2.1.25). Catalysed by 2-oxoisovalerate dehydrogenase E1 component subunit alpha: bkdA1; 2-oxoisovalerate dehydrogenase E1 component subunit beta: bkdA2; dihydrolipoyl dehydrogenase: lpdA; 2-oxoisovalerate dehydrogenase E2 component (dihydrolipoyl transacylase): bkdB.
  L-Alanine <=> Pyruvate. L-Alanine + Glyoxylate <=> Pyruvate + Glycine (R00369, EC 2.6.1.44). Catalysed by alanine-glyoxylate transaminase / serine-glyoxylate transaminase / serine-pyruvate transaminase: agxT (TUM17387_35500).
  2-(2'-Methylthio)ethylmalic acid <=> 3-(2'-Methylthio)ethylmalic acid (R08620, EC 4.2.1.170). Catalysed by 3-isopropylmalate/(R)-2-methylmalate dehydratase large subunit: leuC.
  Links 2-Oxo-5-methylthiopentanoic acid and Homomethionine. 2-Oxo-5-methylthiopentanoic acid + L-Amino acid <=> Homomethionine + 2-Oxo acid (R08622, EC 2.6.1.-). Catalysed by branched-chain amino acid aminotransferase: ilvE.
  2-(3'-Methylthio)propylmalic acid <=> 3-(3'-Methylthio)propylmalic acid (R08624, EC 4.2.1.170). Catalysed by 3-isopropylmalate/(R)-2-methylmalate dehydratase large subunit: leuC.
  Links 2-Oxo-6-methylthiohexanoic acid and Dihomomethionine. 2-Oxo-6-methylthiohexanoic acid + L-Amino acid <=> Dihomomethionine + 2-Oxo acid (R08626, EC 2.6.1.-). Catalysed by branched-chain amino acid aminotransferase: ilvE.
  2-(4'-Methylthio)butylmalic acid <=> 3-(4'-Methylthio)butylmalic acid (R08628, EC 4.2.1.170). Catalysed by 3-isopropylmalate/(R)-2-methylmalate dehydratase large subunit: leuC.
  2-(5'-Methylthio)pentylmalic acid <=> 3-(5'-Methylthio)pentylmalic acid (R08634, EC 4.2.1.170). Catalysed by 3-isopropylmalate/(R)-2-methylmalate dehydratase large subunit: leuC.
  2-(6'-Methylthio)hexylmalic acid <=> 3-(6'-Methylthio)hexylmalic acid (R08641, EC 4.2.1.170). Catalysed by 3-isopropylmalate/(R)-2-methylmalate dehydratase large subunit: leuC.
  2-(7'-Methylthio)heptylmalic acid <=> 3-(7'-Methylthio)heptylmalic acid (R08645, EC 4.2.1.170). Catalysed by 3-isopropylmalate/(R)-2-methylmalate dehydratase large subunit: leuC.

The pathway described above: 2-Oxocarboxylic acid metabolism - Shewanella carassii
KEGG pathway scaa01210
Class: Pathway map

2-Oxocarboxylic acids, also called 2-oxo acids and alpha-keto acids, are the most elementary set of metabolites that includes pyruvate (2-oxopropanoate), 2-oxobutanoate, oxaloacetate (2-oxosuccinate) and 2-oxoglutarate. This diagram illustrates the architecture of chain extension and modification reaction modules for 2-oxocarboxylic acids. The chain extension module RM001 is a tricarboxylic pathway where acetyl-CoA derived carbon is used to extend the chain length by one. The chain modification modules RM002 (including RM032) and RM033, together with a reductive amination step (RC00006 or RC00036), generate basic and branched-chain amino acids, respectively. The modification module RM030 is used in the biosynthesis of glucosinolates, a class of plant secondary metabolites, for conversion to oxime followed by addition of thio-glucose moiety. Furthermore, the chain extension from 2-oxoadipate to 2-oxosuberate is followed by coenzyme B biosynthesis in methonogenic archaea.

Modules complete in this genome
  Valine/isoleucine biosynthesis, pyruvate => valine / 2-oxobutanoate => isoleucine (M00019)
  Ornithine biosynthesis, glutamate => ornithine (M00028)
  Citrate cycle, first carbon oxidation, oxaloacetate => 2-oxoglutarate (M00010)
  Citrate cycle, second carbon oxidation, 2-oxoglutarate => oxaloacetate (M00011)
  Leucine biosynthesis, 2-oxoisovalerate => 2-oxoisocaproate (M00432)
  Pyruvate oxidation, pyruvate => acetyl-CoA (M00307)

Related pathways
  Citrate cycle (TCA cycle); Arginine biosynthesis; Alanine, aspartate and glutamate metabolism; Glycine, serine and threonine metabolism; Cysteine and methionine metabolism; Valine, leucine and isoleucine biosynthesis; Lysine biosynthesis; Lysine degradation; Pyruvate metabolism; Propanoate metabolism; Methane metabolism
